A KEGG organism pathway
Organism: Sphingobium yanoikuyae (Prokaryotes > Bacteria > Alphaproteobacteria > Sphingobium) (part 1 of 3)
The steps and any description are KEGG's general ones. This genome's genes are matched to them by orthology.

## Reaction sequence 1
1) Pyruvate <=> (S)-2-Acetolactate. (S)-2-Acetolactate + CO2 <=> 2 Pyruvate (R00226, EC 2.2.1.6). Catalysed by acetolactate synthase I/II/III large subunit: A6768_04050, A6768_20625; acetolactate synthase I/III small subunit: A6768_04040.
2) (S)-2-Acetolactate <=> 3-Hydroxy-3-methyl-2-oxobutanoic acid (R05071, EC 1.1.1.86). Catalysed by ketol-acid reductoisomerase: A6768_04035.
3) 3-Hydroxy-3-methyl-2-oxobutanoic acid <=> (R)-2,3-Dihydroxy-3-methylbutanoate. (R)-2,3-Dihydroxy-3-methylbutanoate + NADP+ <=> 3-Hydroxy-3-methyl-2-oxobutanoic acid + NADPH + H+ (R04440, EC 1.1.1.86). Catalysed by ketol-acid reductoisomerase: A6768_04035.
  Alternative to steps 2-3: (S)-2-Acetolactate => (R)-2,3-Dihydroxy-3-methylbutanoate. (R)-2,3-Dihydroxy-3-methylbutanoate + NADP+ <=> (S)-2-Acetolactate + NADPH + H+ (R04439, EC 1.1.1.86). Catalysed by ketol-acid reductoisomerase: A6768_04035.
4) (R)-2,3-Dihydroxy-3-methylbutanoate <=> 3-Methyl-2-oxobutanoic acid. (R)-2,3-Dihydroxy-3-methylbutanoate <=> 3-Methyl-2-oxobutanoic acid + H2O (R04441, EC 4.2.1.9). Catalysed by dihydroxy-acid dehydratase: A6768_05650.
5) 3-Methyl-2-oxobutanoic acid <=> L-Valine. L-Valine + 2-Oxoglutarate <=> 3-Methyl-2-oxobutanoic acid + L-Glutamate (R01214, EC 2.6.1.42). Catalysed by branched-chain amino acid aminotransferase: A6768_21990.
6) New starting compound: 2-Oxobutanoate <=> (S)-2-Aceto-2-hydroxybutanoate. Pyruvate + 2-Oxobutanoate <=> (S)-2-Aceto-2-hydroxybutanoate + CO2 (R08648, EC 2.2.1.6). Catalysed by acetolactate synthase I/II/III large subunit: A6768_04050, A6768_20625; acetolactate synthase I/III small subunit: A6768_04040.
7) (S)-2-Aceto-2-hydroxybutanoate <=> (R)-3-Hydroxy-3-methyl-2-oxopentanoate (R05069, EC 1.1.1.86). Catalysed by ketol-acid reductoisomerase: A6768_04035.
8) (R)-3-Hydroxy-3-methyl-2-oxopentanoate <=> (R)-2,3-Dihydroxy-3-methylpentanoate. (R)-2,3-Dihydroxy-3-methylpentanoate + NADP+ <=> (R)-3-Hydroxy-3-methyl-2-oxopentanoate + NADPH + H+ (R05068, EC 1.1.1.86). Catalysed by ketol-acid reductoisomerase: A6768_04035.
9) (R)-2,3-Dihydroxy-3-methylpentanoate <=> (S)-3-Methyl-2-oxopentanoic acid. (R)-2,3-Dihydroxy-3-methylpentanoate <=> (S)-3-Methyl-2-oxopentanoic acid + H2O (R05070, EC 4.2.1.9). Catalysed by dihydroxy-acid dehydratase: A6768_05650.
10) (S)-3-Methyl-2-oxopentanoic acid <=> L-Isoleucine. L-Isoleucine + 2-Oxoglutarate <=> (S)-3-Methyl-2-oxopentanoic acid + L-Glutamate (R02199, EC 2.6.1.42). Catalysed by branched-chain amino acid aminotransferase: A6768_21990.

## Reaction sequence 2
1) 5-Phospho-alpha-D-ribose 1-diphosphate <=> 1-(5-Phospho-D-ribosyl)-ATP. 1-(5-Phospho-D-ribosyl)-ATP + Diphosphate <=> ATP + 5-Phospho-alpha-D-ribose 1-diphosphate (R01071, EC 2.4.2.17). Catalysed by ATP phosphoribosyltransferase: A6768_19535; ATP phosphoribosyltransferase regulatory subunit: A6768_23540.
2) 1-(5-Phospho-D-ribosyl)-ATP <=> Phosphoribosyl-AMP. 1-(5-Phospho-D-ribosyl)-ATP + H2O <=> Phosphoribosyl-AMP + Diphosphate (R04035, EC 3.6.1.31). Catalysed by phosphoribosyl-ATP pyrophosphohydrolase: A6768_18130.
3) Phosphoribosyl-AMP <=> 5-(5-Phospho-D-ribosylaminoformimino)-1-(5-phosphoribosyl)-imidazole-4-carboxamide. Phosphoribosyl-AMP + H2O <=> 5-(5-Phospho-D-ribosylaminoformimino)-1-(5-phosphoribosyl)-imidazole-4-carboxamide (R04037, EC 3.5.4.19). Catalysed by phosphoribosyl-AMP cyclohydrolase: A6768_13745.
4) 5-(5-Phospho-D-ribosylaminoformimino)-1-(5-phosphoribosyl)-imidazole-4-carboxamide <=> N-(5'-Phospho-D-1'-ribulosylformimino)-5-amino-1-(5''-phospho-D-ribosyl)-4-imidazolecarboxamide (R04640, EC 5.3.1.16). Catalysed by phosphoribosylformimino-5-aminoimidazole carboxamide ribotide isomerase: hisA (A6768_18115).
5) N-(5'-Phospho-D-1'-ribulosylformimino)-5-amino-1-(5''-phospho-D-ribosyl)-4-imidazolecarboxamide <=> D-erythro-1-(Imidazol-4-yl)glycerol 3-phosphate. N-(5'-Phospho-D-1'-ribulosylformimino)-5-amino-1-(5''-phospho-D-ribosyl)-4-imidazolecarboxamide + L-Glutamine <=> D-erythro-1-(Imidazol-4-yl)glycerol 3-phosphate + 1-(5'-Phosphoribosyl)-5-amino-4-imidazolecarboxamide + L-Glutamate (R04558, EC 4.3.2.10). Catalysed by imidazole glycerol-phosphate synthase subunit HisF: A6768_18120; imidazole glycerol-phosphate synthase subunit HisH: A6768_18110.
6) D-erythro-1-(Imidazol-4-yl)glycerol 3-phosphate <=> 3-(Imidazol-4-yl)-2-oxopropyl phosphate. D-erythro-1-(Imidazol-4-yl)glycerol 3-phosphate <=> 3-(Imidazol-4-yl)-2-oxopropyl phosphate + H2O (R03457, EC 4.2.1.19). Catalysed by imidazoleglycerol-phosphate dehydratase: A6768_18100.
7) 3-(Imidazol-4-yl)-2-oxopropyl phosphate <=> L-Histidinol phosphate. L-Histidinol phosphate + 2-Oxoglutarate <=> 3-(Imidazol-4-yl)-2-oxopropyl phosphate + L-Glutamate (R03243, EC 2.6.1.9). Catalysed by histidinol-phosphate aminotransferase: A6768_02270, A6768_15320, A6768_15325, A6768_15770, A6768_19950.
8) L-Histidinol phosphate <=> L-Histidinol. L-Histidinol phosphate + H2O <=> L-Histidinol + Orthophosphate (R03013, EC 3.1.3.15). Catalysed by histidinol-phosphatase: A6768_19830.
9) L-Histidinol <=> L-Histidinal. L-Histidinol + NAD+ <=> L-Histidinal + NADH + H+ (R03012, EC 1.1.1.23). Catalysed by histidinol dehydrogenase: hisD (A6768_19530).
10) L-Histidinal <=> L-Histidine. L-Histidinal + H2O + NAD+ <=> L-Histidine + NADH + H+ (R01163, EC 1.1.1.23). Catalysed by histidinol dehydrogenase: hisD.

## Reaction sequence 3
1) Phosphoenolpyruvate + D-Erythrose 4-phosphate <=> 2-Dehydro-3-deoxy-D-arabino-heptonate 7-phosphate. Phosphoenolpyruvate + D-Erythrose 4-phosphate + H2O <=> 2-Dehydro-3-deoxy-D-arabino-heptonate 7-phosphate + Orthophosphate (R01826, EC 2.5.1.54). Catalysed by 3-deoxy-7-phosphoheptulonate synthase: A6768_15865.
2) 2-Dehydro-3-deoxy-D-arabino-heptonate 7-phosphate <=> 3-Dehydroquinate. 2-Dehydro-3-deoxy-D-arabino-heptonate 7-phosphate <=> 3-Dehydroquinate + Orthophosphate (R03083, EC 4.2.3.4). Catalysed by 3-dehydroquinate synthase: A6768_02595.
3) 3-Dehydroquinate <=> 3-Dehydroshikimate. 3-Dehydroquinate <=> 3-Dehydroshikimate + H2O (R03084, EC 4.2.1.10). Catalysed by 3-dehydroquinate dehydratase II: aroQ (A6768_00130).
4) 3-Dehydroshikimate <=> Shikimate. Shikimate + NADP+ <=> 3-Dehydroshikimate + NADPH + H+ (R02413, EC 1.1.1.25). Catalysed by shikimate dehydrogenase: A6768_11180, aroE (A6768_21230).
5) Shikimate <=> Shikimate 3-phosphate. ATP + Shikimate <=> ADP + Shikimate 3-phosphate (R02412, EC 2.7.1.71). Catalysed by shikimate kinase: A6768_02600.
6) Shikimate 3-phosphate <=> 5-O-(1-Carboxyvinyl)-3-phosphoshikimate. Phosphoenolpyruvate + Shikimate 3-phosphate <=> Orthophosphate + 5-O-(1-Carboxyvinyl)-3-phosphoshikimate (R03460, EC 2.5.1.19). Catalysed by 3-phosphoshikimate 1-carboxyvinyltransferase: aroA (A6768_13625).
7) 5-O-(1-Carboxyvinyl)-3-phosphoshikimate <=> Chorismate. 5-O-(1-Carboxyvinyl)-3-phosphoshikimate <=> Chorismate + Orthophosphate (R01714, EC 4.2.3.5). Catalysed by chorismate synthase: A6768_23605.

## Reaction sequence 4
1) Chorismate <=> Anthranilate. Chorismate + Ammonia <=> Anthranilate + Pyruvate + H2O (R00985, EC 4.1.3.27). Catalysed by anthranilate synthase component I: trpE (A6768_02830); anthranilate synthase component II: A6768_10105. Alternatively: Chorismate + L-Glutamine <=> Anthranilate + Pyruvate + L-Glutamate (R00986, EC 4.1.3.27). Catalysed by anthranilate synthase component I: trpE; anthranilate synthase component II: A6768_10105.
2) Anthranilate <=> N-(5-Phospho-D-ribosyl)anthranilate. N-(5-Phospho-D-ribosyl)anthranilate + Diphosphate <=> Anthranilate + 5-Phospho-alpha-D-ribose 1-diphosphate (R01073, EC 2.4.2.18). Catalysed by anthranilate phosphoribosyltransferase: trpD (A6768_10120).
3) N-(5-Phospho-D-ribosyl)anthranilate <=> 1-(2-Carboxyphenylamino)-1-deoxy-D-ribulose 5-phosphate (R03509, EC 5.3.1.24). Catalysed by phosphoribosylanthranilate isomerase: A6768_13520.
4) 1-(2-Carboxyphenylamino)-1-deoxy-D-ribulose 5-phosphate <=> Indoleglycerol phosphate. 1-(2-Carboxyphenylamino)-1-deoxy-D-ribulose 5-phosphate <=> Indoleglycerol phosphate + CO2 + H2O (R03508, EC 4.1.1.48). Catalysed by indole-3-glycerol phosphate synthase: A6768_10125.
5) Indoleglycerol phosphate <=> L-Tryptophan. L-Serine + Indoleglycerol phosphate <=> L-Tryptophan + D-Glyceraldehyde 3-phosphate + H2O (R02722, EC 4.2.1.20). Catalysed by tryptophan synthase alpha chain: A6768_13530; tryptophan synthase beta chain: trpB (A6768_13525).

## Reaction sequence 5
1) Acetyl-CoA + Oxaloacetate <=> Citrate. Citrate + CoA <=> Acetyl-CoA + H2O + Oxaloacetate (R00351, EC 2.3.3.1). Catalysed by citrate synthase: gltA (A6768_10155).
2) Citrate <=> cis-Aconitate. Citrate <=> cis-Aconitate + H2O (R01325, EC 4.2.1.3). Catalysed by aconitate hydratase 2 / 2-methylisocitrate dehydratase: A6768_10035; aconitate hydratase A / 2-methylisocitrate dehydratase: acnA (A6768_03160).
3) cis-Aconitate <=> Isocitrate. Isocitrate <=> cis-Aconitate + H2O (R01900, EC 4.2.1.3). Catalysed by aconitate hydratase 2 / 2-methylisocitrate dehydratase: A6768_10035; aconitate hydratase A / 2-methylisocitrate dehydratase: acnA.
4) Isocitrate <=> Glyoxylate. Isocitrate <=> Succinate + Glyoxylate (R00479, EC 4.1.3.1). Catalysed by isocitrate/methylisocitrate lyase: A6768_01520.
5) Acetyl-CoA + Glyoxylate <=> (S)-Malate. (S)-Malate + CoA <=> Acetyl-CoA + H2O + Glyoxylate (R00472, EC 2.3.3.9). Catalysed by malate synthase: A6768_13695.
6) (S)-Malate <=> Oxaloacetate. (S)-Malate + NAD+ <=> Oxaloacetate + NADH + H+ (R00342, EC 1.1.1.37). Catalysed by malate dehydrogenase: mdh (A6768_02450).

## Reaction sequence 6
1) L-Aspartate <=> 4-Phospho-L-aspartate. ATP + L-Aspartate <=> ADP + 4-Phospho-L-aspartate (R00480, EC 2.7.2.4). Catalysed by aspartate kinase: A6768_15425, A6768_16845.
2) 4-Phospho-L-aspartate <=> L-Aspartate 4-semialdehyde. L-Aspartate 4-semialdehyde + Orthophosphate + NADP+ <=> 4-Phospho-L-aspartate + NADPH + H+ (R02291, EC 1.2.1.11). Catalysed by aspartate-semialdehyde dehydrogenase: A6768_08725.
3) L-Aspartate 4-semialdehyde <=> L-Homoserine. L-Homoserine + NAD+ <=> L-Aspartate 4-semialdehyde + NADH + H+ (R01773, EC 1.1.1.3). Catalysed by homoserine dehydrogenase: A6768_24405. Alternatively: L-Homoserine + NADP+ <=> L-Aspartate 4-semialdehyde + NADPH + H+ (R01775, EC 1.1.1.3). Catalysed by homoserine dehydrogenase: A6768_24405.
4) L-Homoserine <=> O-Phospho-L-homoserine. ATP + L-Homoserine <=> ADP + O-Phospho-L-homoserine (R01771, EC 2.7.1.39). Catalysed by homoserine kinase type II: thrB (A6768_15150).
5) O-Phospho-L-homoserine <=> L-Threonine. O-Phospho-L-homoserine + H2O <=> L-Threonine + Orthophosphate (R01466, EC 4.2.3.1). Catalysed by threonine synthase: thrC (A6768_01665), A6768_18255.

## Reaction sequence 7 (genes listed for only part of it)
1) Geranylgeranyl diphosphate <=> Prephytoene diphosphate. 2 Geranylgeranyl diphosphate <=> Diphosphate + Prephytoene diphosphate (R02065, EC 2.5.1.32). Catalysed by 15-cis-phytoene synthase: A6768_23650.
2) Prephytoene diphosphate <=> 15-cis-Phytoene. Prephytoene diphosphate <=> Diphosphate + 15-cis-Phytoene (R04218, EC 2.5.1.32). Catalysed by 15-cis-phytoene synthase: A6768_23650.
3) 15-cis-Phytoene <=> 15,9'-dicis-Phytofluene. Reaction R09653. No gene is listed for this step.
4) 15,9'-dicis-Phytofluene <=> 9,15,9'-tricis-zeta-Carotene. Reaction R09654. No gene is listed for this step.
5) 9,15,9'-tricis-zeta-Carotene <=> 9,9'-dicis-zeta-Carotene. Reaction R09655. No gene is listed for this step.
6) 9,9'-dicis-zeta-Carotene <=> 7,9,9'-tricis-Neurosporene. Reaction R09656. No gene is listed for this step.
7) 7,9,9'-tricis-Neurosporene <=> 7,9,7',9'-tetracis-Lycopene. Reaction R09658. No gene is listed for this step.
8) 7,9,7',9'-tetracis-Lycopene <=> Lycopene. Reaction R07512. No gene is listed for this step.
9) From the product of step 2: 15-cis-Phytoene <=> all-trans-Phytofluene. 15-cis-Phytoene + Acceptor <=> all-trans-Phytofluene + Reduced acceptor (R09692, EC 1.3.99.28, 1.3.99.29, 1.3.99.31). Catalysed by phytoene desaturase: A6768_23080, A6768_23660.
10) all-trans-Phytofluene <=> all-trans-zeta-Carotene. all-trans-Phytofluene + Acceptor <=> all-trans-zeta-Carotene + Reduced acceptor (R04787, EC 1.3.99.28, 1.3.99.29, 1.3.99.31). Catalysed by phytoene desaturase: A6768_23080, A6768_23660.
11) all-trans-zeta-Carotene <=> all-trans-Neurosporene. all-trans-zeta-Carotene + Reduced acceptor + Oxygen <=> all-trans-Neurosporene + 2 H2O + Acceptor (R04798, EC 1.3.99.26, 1.3.99.28, 1.3.99.31). Catalysed by phytoene desaturase: A6768_23080, A6768_23660.
12) all-trans-Neurosporene <=> Lycopene. all-trans-Neurosporene + Reduced acceptor + Oxygen <=> Lycopene + Acceptor + 2 H2O (R04800, EC 1.3.99.26, 1.3.99.31). Catalysed by phytoene desaturase: A6768_23080, A6768_23660.

## Reaction sequence 8
1) D-Glucose 1-phosphate <=> ADP-glucose. ATP + D-Glucose 1-phosphate <=> Diphosphate + ADP-glucose (R00948, EC 2.7.7.27). Catalysed by glucose-1-phosphate adenylyltransferase: glgC (A6768_04160).
2) ADP-glucose <=> Amylose. ADP-glucose + Amylose <=> ADP + Amylose (R02421, EC 2.4.1.21). Catalysed by starch synthase: A6768_04165.
3) Amylose <=> Starch (R02110, EC 2.4.1.18). Catalysed by 1,4-alpha-glucan branching enzyme: A6768_04155.
4) Starch <=> Maltodextrin. Starch + n H2O <=> (n+1) Maltodextrin (R11261, EC 3.2.1.68). Catalysed by isoamylase: glgX (A6768_07490).
5) Maltodextrin <=> 1-alpha-D-[(1->4)-alpha-D-Glucosyl](n-1)-alpha-D-glucopyranoside (R01824, EC 5.4.99.15). Catalysed by (1->4)-alpha-D-glucan 1-alpha-D-glucosylmutase: treY (A6768_07505).
6) 1-alpha-D-[(1->4)-alpha-D-Glucosyl](n-1)-alpha-D-glucopyranoside <=> alpha,alpha-Trehalose. 1-alpha-D-[(1->4)-alpha-D-Glucosyl](n-1)-alpha-D-glucopyranoside + H2O <=> alpha,alpha-Trehalose + Maltodextrin (R11256, EC 3.2.1.141). Catalysed by maltooligosyltrehalose trehalohydrolase: treZ (A6768_07495).

## Reaction sequence 9
1) 3-Methyl-2-oxobutanoic acid + Acetyl-CoA <=> alpha-Isopropylmalate. alpha-Isopropylmalate + CoA <=> Acetyl-CoA + 3-Methyl-2-oxobutanoic acid + H2O (R01213, EC 2.3.3.13). Catalysed by 2-isopropylmalate synthase: leuA (A6768_04020).
2) alpha-Isopropylmalate <=> (2R,3S)-3-Isopropylmalate. alpha-Isopropylmalate <=> 2-Isopropylmaleate + H2O (R03968, EC 4.2.1.33). Catalysed by 3-isopropylmalate/(R)-2-methylmalate dehydratase large subunit: leuC (A6768_01545); 3-isopropylmalate/(R)-2-methylmalate dehydratase small subunit: leuD (A6768_01550). Then: (2R,3S)-3-Isopropylmalate <=> 2-Isopropylmaleate + H2O (R04001, EC 4.2.1.33). Catalysed by 3-isopropylmalate/(R)-2-methylmalate dehydratase large subunit: leuC; 3-isopropylmalate/(R)-2-methylmalate dehydratase small subunit: leuD.
3) (2R,3S)-3-Isopropylmalate => 4-Methyl-2-oxopentanoate. (2R,3S)-3-Isopropylmalate + NAD+ <=> (2S)-2-Isopropyl-3-oxosuccinate + NADH + H+ (R04426, EC 1.1.1.85). Catalysed by 3-isopropylmalate dehydrogenase: leuB (A6768_09650). Then: 4-Methyl-2-oxopentanoate + CO2 <=> (2S)-2-Isopropyl-3-oxosuccinate (R01652). Non-enzymatic.

## Reaction sequence 10
1) Lycopene <=> gamma-Carotene (R05341, EC 5.5.1.19). Catalysed by lycopene beta-cyclase: crtY (A6768_23665).
2) gamma-Carotene <=> beta-Carotene (R03824, EC 5.5.1.19). Catalysed by lycopene beta-cyclase: crtY.
3) beta-Carotene <=> beta-Cryptoxanthin. beta-Carotene + 2 Reduced ferredoxin + H+ + Oxygen <=> beta-Cryptoxanthin + 2 Oxidized ferredoxin + H2O (R07558, EC 1.14.15.24). Catalysed by beta-carotene 3-hydroxylase: A6768_24610.
4) beta-Cryptoxanthin <=> Zeaxanthin. beta-Cryptoxanthin + 2 Reduced ferredoxin + H+ + Oxygen <=> Zeaxanthin + 2 Oxidized ferredoxin + H2O (R07559, EC 1.14.15.24). Catalysed by beta-carotene 3-hydroxylase: A6768_24610.

## Reaction sequence 11
1) Chorismate <=> Prephenate (R01715, EC 5.4.99.5). Catalysed by chorismate mutase: A6768_14880.
2) Prephenate <=> Phenylpyruvate. Prephenate <=> Phenylpyruvate + H2O + CO2 (R01373, EC 4.2.1.51). Catalysed by prephenate dehydratase: A6768_02305.
3) Phenylpyruvate <=> L-Phenylalanine. L-Phenylalanine + 2-Oxoglutarate <=> Phenylpyruvate + L-Glutamate (R00694, EC 2.6.1.1, 2.6.1.57, 2.6.1.9). Catalysed by aspartate aminotransferase: A6768_25690; histidinol-phosphate aminotransferase: A6768_02270, A6768_15320, A6768_15325, A6768_15770, A6768_19950; aromatic-amino-acid transaminase: A6768_22400.

## Reaction sequence 12
1) Chorismate <=> Prephenate. Reaction R01715 (A6768_14880), as in step 1 of reaction sequence 11.
2) Prephenate <=> L-Arogenate. Oxaloacetate + L-Arogenate <=> L-Aspartate + Prephenate (R01731, EC 2.6.1.57). Catalysed by aromatic-amino-acid transaminase: A6768_22400.
3) L-Arogenate <=> L-Tyrosine. L-Arogenate + NAD+ <=> L-Tyrosine + CO2 + NADH + H+ (R00732, EC 1.3.1.43). Catalysed by cyclohexadieny/prephenate dehydrogenase: A6768_19955.

## Reaction sequence 13
1) L-Serine <=> O-Acetyl-L-serine. L-Serine + Acetyl-CoA <=> O-Acetyl-L-serine + CoA (R00586, EC 2.3.1.30). Catalysed by serine O-acetyltransferase: A6768_02205, A6768_06165, A6768_25005.
2) O-Acetyl-L-serine + Hydrogen sulfide <=> L-Cysteine. O-Acetyl-L-serine + Hydrogen sulfide <=> L-Cysteine + Acetate (R00897, EC 2.5.1.47). Catalysed by cysteine synthase: A6768_15085, cysK (A6768_17670).

## Reaction sequence 14 (genes listed for only part of it)
1) GTP <=> 2,5-Diamino-6-(5-phospho-D-ribosylamino)pyrimidin-4(3H)-one. GTP + 4 H2O <=> Formate + 2,5-Diamino-6-(5-phospho-D-ribosylamino)pyrimidin-4(3H)-one + 2 Orthophosphate (R00425, EC 3.5.4.25). Catalysed by GTP cyclohydrolase II: ribA (A6768_21330); 3,4-dihydroxy 2-butanone 4-phosphate synthase / GTP cyclohydrolase II: ribB (A6768_19610).
2) 2,5-Diamino-6-(5-phospho-D-ribosylamino)pyrimidin-4(3H)-one <=> 5-Amino-6-(5'-phosphoribosylamino)uracil. 2,5-Diamino-6-(5-phospho-D-ribosylamino)pyrimidin-4(3H)-one + H2O <=> 5-Amino-6-(5'-phosphoribosylamino)uracil + Ammonia (R03459, EC 3.5.4.26). Catalysed by diaminohydroxyphosphoribosylaminopyrimidine deaminase / 5-amino-6-(5-phosphoribosylamino)uracil reductase: ribD (A6768_19600).
3) 5-Amino-6-(5'-phosphoribosylamino)uracil <=> 5-Amino-6-(5'-phospho-D-ribitylamino)uracil. 5-Amino-6-(5'-phospho-D-ribitylamino)uracil + NADP+ <=> 5-Amino-6-(5'-phosphoribosylamino)uracil + NADPH + H+ (R03458, EC 1.1.1.193). Catalysed by diaminohydroxyphosphoribosylaminopyrimidine deaminase / 5-amino-6-(5-phosphoribosylamino)uracil reductase: ribD.
4) 5-Amino-6-(5'-phospho-D-ribitylamino)uracil <=> 5-Amino-6-(1-D-ribitylamino)uracil. Reaction R07280. No gene is listed for this step.
5) New starting compound: D-Ribulose 5-phosphate <=> L-3,4-Dihydroxybutan-2-one 4-phosphate. D-Ribulose 5-phosphate <=> L-3,4-Dihydroxybutan-2-one 4-phosphate + Formate (R07281, EC 4.1.99.12). Catalysed by 3,4-dihydroxy 2-butanone 4-phosphate synthase / GTP cyclohydrolase II: ribB.
6) 5-Amino-6-(1-D-ribitylamino)uracil + L-3,4-Dihydroxybutan-2-one 4-phosphate <=> 6,7-Dimethyl-8-(D-ribityl)lumazine. 5-Amino-6-(1-D-ribitylamino)uracil + L-3,4-Dihydroxybutan-2-one 4-phosphate <=> 6,7-Dimethyl-8-(D-ribityl)lumazine + 2 H2O + Orthophosphate (R04457, EC 2.5.1.78). Catalysed by 6,7-dimethyl-8-ribityllumazine synthase: A6768_19615.
7) 6,7-Dimethyl-8-(D-ribityl)lumazine <=> Riboflavin. 2 6,7-Dimethyl-8-(D-ribityl)lumazine <=> Riboflavin + 5-Amino-6-(1-D-ribitylamino)uracil (R00066, EC 2.5.1.9). Catalysed by riboflavin synthase: A6768_19605.
8) Riboflavin <=> FMN. ATP + Riboflavin <=> ADP + FMN (R00549, EC 2.7.1.26). Catalysed by riboflavin kinase / FMN adenylyltransferase: A6768_06030.
9) FMN <=> FAD. ATP + FMN <=> Diphosphate + FAD (R00161, EC 2.7.7.2). Catalysed by riboflavin kinase / FMN adenylyltransferase: A6768_06030.

## Reaction sequence 15 (genes listed for only part of it)
1) L-Glutamate <=> L-Glutamyl-tRNA(Glu). tRNA(Glu) + L-Glutamate + ATP <=> L-Glutamyl-tRNA(Glu) + Diphosphate + AMP (R05578, EC 6.1.1.17). Catalysed by glutamyl-tRNA synthetase: A6768_10150, A6768_19805.
2) L-Glutamyl-tRNA(Glu) <=> (S)-4-Amino-5-oxopentanoate. Reaction R04109. No gene is listed for this step.
3) (S)-4-Amino-5-oxopentanoate <=> 5-Aminolevulinate. Reaction R02272. No gene is listed for this step.
4) 5-Aminolevulinate <=> Porphobilinogen. 2 5-Aminolevulinate <=> Porphobilinogen + 2 H2O (R00036, EC 4.2.1.24). Catalysed by porphobilinogen synthase: A6768_04435.
5) Porphobilinogen <=> Hydroxymethylbilane. 4 Porphobilinogen + H2O <=> Hydroxymethylbilane + 4 Ammonia (R00084, EC 2.5.1.61). Catalysed by hydroxymethylbilane synthase: A6768_19780.
6) Hydroxymethylbilane <=> Uroporphyrinogen III. Hydroxymethylbilane <=> Uroporphyrinogen III + H2O (R03165, EC 4.2.1.75). Catalysed by uroporphyrinogen-III synthase: A6768_19785.
7) Uroporphyrinogen III <=> Coproporphyrinogen III. Uroporphyrinogen III <=> Coproporphyrinogen III + 4 CO2 (R03197, EC 4.1.1.37). Catalysed by uroporphyrinogen decarboxylase: A6768_21255.
8) Coproporphyrinogen III <=> Protoporphyrinogen IX. Coproporphyrinogen III + Oxygen <=> Protoporphyrinogen IX + 2 CO2 + 2 H2O (R03220, EC 1.3.3.3). Catalysed by coproporphyrinogen III oxidase: A6768_15985. Alternatively: Coproporphyrinogen III + 2 S-Adenosyl-L-methionine <=> Protoporphyrinogen IX + 2 CO2 + 2 L-Methionine + 2 5'-Deoxyadenosine (R06895, EC 1.3.98.3). Catalysed by oxygen-independent coproporphyrinogen III oxidase: hemN (A6768_18025).
9) Protoporphyrinogen IX => Protoporphyrin. Protoporphyrinogen IX + 3 Acceptor <=> Protoporphyrin + 3 Reduced acceptor (R12605, EC 1.3.99.-). Catalysed by protoporphyrinogen IX oxidase: A6768_21260.
10) Protoporphyrin <=> Heme. Protoporphyrin + Fe2+ <=> Heme + 2 H+ (R00310, EC 4.98.1.1). Catalysed by protoporphyrin/coproporphyrin ferrochelatase: A6768_17615.

## Reaction sequence 16 (genes listed for only part of it)
1) D-Glyceraldehyde 3-phosphate + Pyruvate <=> 1-Deoxy-D-xylulose 5-phosphate. Pyruvate + D-Glyceraldehyde 3-phosphate <=> 1-Deoxy-D-xylulose 5-phosphate + CO2 (R05636, EC 2.2.1.7). Catalysed by 1-deoxy-D-xylulose-5-phosphate synthase: A6768_06065.
2) 1-Deoxy-D-xylulose 5-phosphate <=> 2-C-Methyl-D-erythritol 4-phosphate. 2-C-Methyl-D-erythritol 4-phosphate + NADP+ <=> 1-Deoxy-D-xylulose 5-phosphate + NADPH + H+ (R05688, EC 1.1.1.267). Catalysed by 1-deoxy-D-xylulose-5-phosphate reductoisomerase: A6768_02565.
3) 2-C-Methyl-D-erythritol 4-phosphate <=> 4-(Cytidine 5'-diphospho)-2-C-methyl-D-erythritol. 2-C-Methyl-D-erythritol 4-phosphate + CTP <=> 4-(Cytidine 5'-diphospho)-2-C-methyl-D-erythritol + Diphosphate (R05633, EC 2.7.7.60). Catalysed by 2-C-methyl-D-erythritol 4-phosphate cytidylyltransferase / 2-C-methyl-D-erythritol 2,4-cyclodiphosphate synthase: ispDF (A6768_06780).
4) 4-(Cytidine 5'-diphospho)-2-C-methyl-D-erythritol <=> 2-Phospho-4-(cytidine 5'-diphospho)-2-C-methyl-D-erythritol. 4-(Cytidine 5'-diphospho)-2-C-methyl-D-erythritol + ATP <=> 2-Phospho-4-(cytidine 5'-diphospho)-2-C-methyl-D-erythritol + ADP (R05634, EC 2.7.1.148). Catalysed by 4-diphosphocytidyl-2-C-methyl-D-erythritol kinase: A6768_09110.
5) 2-Phospho-4-(cytidine 5'-diphospho)-2-C-methyl-D-erythritol <=> 2-C-Methyl-D-erythritol 2,4-cyclodiphosphate. 2-Phospho-4-(cytidine 5'-diphospho)-2-C-methyl-D-erythritol <=> 2-C-Methyl-D-erythritol 2,4-cyclodiphosphate + CMP (R05637, EC 4.6.1.12). Catalysed by 2-C-methyl-D-erythritol 4-phosphate cytidylyltransferase / 2-C-methyl-D-erythritol 2,4-cyclodiphosphate synthase: ispDF.
6) 2-C-Methyl-D-erythritol 2,4-cyclodiphosphate <=> 1-Hydroxy-2-methyl-2-butenyl 4-diphosphate. 2-C-Methyl-D-erythritol 2,4-cyclodiphosphate + 2 Reduced ferredoxin <=> 1-Hydroxy-2-methyl-2-butenyl 4-diphosphate + H2O + 2 Oxidized ferredoxin (R08689, EC 1.17.7.1). Catalysed by (E)-4-hydroxy-3-methylbut-2-enyl-diphosphate synthase: A6768_21295. Alternatively: 1-Hydroxy-2-methyl-2-butenyl 4-diphosphate + H2O + Oxidized flavodoxin <=> 2-C-Methyl-D-erythritol 2,4-cyclodiphosphate + Reduced flavodoxin (R10859, EC 1.17.7.3). Catalysed by (E)-4-hydroxy-3-methylbut-2-enyl-diphosphate synthase: A6768_21295.
7) 1-Hydroxy-2-methyl-2-butenyl 4-diphosphate <=> Isopentenyl diphosphate. 1-Hydroxy-2-methyl-2-butenyl 4-diphosphate + 2 Reduced ferredoxin + 2 H+ <=> Isopentenyl diphosphate + 2 Oxidized ferredoxin + H2O (R05884, EC 1.17.7.4). Catalysed by 4-hydroxy-3-methylbut-2-en-1-yl diphosphate reductase: A6768_15145, ispH (A6768_23075).
8) Isopentenyl diphosphate <=> Dimethylallyl diphosphate. Reaction R01123. No gene is listed for this step.

## Reaction sequence 17 (genes listed for only part of it)
1) L-Aspartate <=> 4-Phospho-L-aspartate. Reaction R00480 (A6768_15425, A6768_16845), as in step 1 of reaction sequence 6.
2) 4-Phospho-L-aspartate <=> L-Aspartate 4-semialdehyde. Reaction R02291 (A6768_08725), as in step 2 of reaction sequence 6.
3) L-Aspartate 4-semialdehyde <=> (2S,4S)-4-Hydroxy-2,3,4,5-tetrahydrodipicolinate. L-Aspartate 4-semialdehyde + Pyruvate <=> (2S,4S)-4-Hydroxy-2,3,4,5-tetrahydrodipicolinate + H2O (R10147, EC 4.3.3.7). Catalysed by 4-hydroxy-tetrahydrodipicolinate synthase: A6768_08770, A6768_18595.
4) (2S,4S)-4-Hydroxy-2,3,4,5-tetrahydrodipicolinate <=> 2,3,4,5-Tetrahydrodipicolinate. 2,3,4,5-Tetrahydrodipicolinate + NAD+ + H2O <=> (2S,4S)-4-Hydroxy-2,3,4,5-tetrahydrodipicolinate + NADH + H+ (R04198, EC 1.17.1.8). Catalysed by 4-hydroxy-tetrahydrodipicolinate reductase: A6768_10680. Alternatively: 2,3,4,5-Tetrahydrodipicolinate + NADP+ + H2O <=> (2S,4S)-4-Hydroxy-2,3,4,5-tetrahydrodipicolinate + NADPH + H+ (R04199, EC 1.17.1.8). Catalysed by 4-hydroxy-tetrahydrodipicolinate reductase: A6768_10680.
5) 2,3,4,5-Tetrahydrodipicolinate <=> LL-2,6-Diaminoheptanedioate. Reaction R07613. No gene is listed for this step.
6) LL-2,6-Diaminoheptanedioate <=> meso-2,6-Diaminoheptanedioate (R02735, EC 5.1.1.7). Catalysed by diaminopimelate epimerase: A6768_00420.
7) meso-2,6-Diaminoheptanedioate <=> L-Lysine. meso-2,6-Diaminoheptanedioate <=> L-Lysine + CO2 (R00451, EC 4.1.1.20). Catalysed by diaminopimelate decarboxylase: A6768_05220, lysA (A6768_15745).

## Reaction sequence 18 (genes listed for only part of it)
1) Chorismate <=> 4-Hydroxybenzoate. Reaction R01302. No gene is listed for this step.
2) 4-Hydroxybenzoate + all-trans-Polyprenyl diphosphate <=> 4-Hydroxy-3-polyprenylbenzoate. all-trans-Polyprenyl diphosphate + 4-Hydroxybenzoate <=> 4-Hydroxy-3-polyprenylbenzoate + Diphosphate (R05000, EC 2.5.1.39). Catalysed by 4-hydroxybenzoate polyprenyltransferase: A6768_21510.
3) 4-Hydroxy-3-polyprenylbenzoate <=> 2-Polyprenylphenol. Reaction R04985. No gene is listed for this step.
4) 2-Polyprenylphenol <=> 2-Polyprenyl-6-hydroxyphenol. Reaction R08768. No gene is listed for this step.
5) 2-Polyprenyl-6-hydroxyphenol <=> 2-Polyprenyl-6-methoxyphenol. 2-Polyprenyl-6-hydroxyphenol + S-Adenosyl-L-methionine <=> 2-Polyprenyl-6-methoxyphenol + S-Adenosyl-L-homocysteine (R08769, EC 2.1.1.222). Catalysed by 2-polyprenyl-6-hydroxyphenyl methylase / 3-demethylubiquinone-9 3-methyltransferase: A6768_15430.
6) 2-Polyprenyl-6-methoxyphenol <=> 2-Methoxy-6-all-trans-polyprenyl-1,4-benzoquinol. 2-Polyprenyl-6-methoxyphenol + Oxygen <=> 2-Methoxy-6-all-trans-polyprenyl-1,4-benzoquinol + H2O (R12658, EC 1.14.13.-). Catalysed by 2-octaprenyl-6-methoxyphenol hydroxylase: A6768_21995.
7) 2-Methoxy-6-all-trans-polyprenyl-1,4-benzoquinol <=> 5-Methoxy-2-methyl-3-(all-trans-polyprenyl)benzene-1,4-diol. S-Adenosyl-L-methionine + 2-Methoxy-6-all-trans-polyprenyl-1,4-benzoquinol <=> S-Adenosyl-L-homocysteine + 5-Methoxy-2-methyl-3-(all-trans-polyprenyl)benzene-1,4-diol (R09737, EC 2.1.1.201). Catalysed by demethylmenaquinone methyltransferase / 2-methoxy-6-polyprenyl-1,4-benzoquinol methylase: ubiE (A6768_25745).

This pathway is Biosynthesis of secondary metabolites - Sphingobium yanoikuyae.
KEGG pathway sya01110
Class: Pathway map
